A KEGG organism pathway
Organism: Paraburkholderia largidicola (Prokaryotes > Bacteria > Betaproteobacteria > Paraburkholderia)
Projected from a reference pathway through KEGG orthologs, so not all of it need apply to this organism.
Only part of this genome's gene assignments is listed here.

## Reaction sequence 1
Step 1: Acetyl-[acyl-carrier protein] + Malonyl-[acyl-carrier protein] => Acetoacetyl-[acp]. Acetyl-[acyl-carrier protein] + Malonyl-[acyl-carrier protein] <=> Acetoacetyl-[acp] + CO2 + Acyl-carrier protein (R04355, EC 2.3.1.179). Catalysed by 3-oxoacyl-[acyl-carrier-protein] synthase II: fabF_1 (PPGU16_07690), fabF_2 (PPGU16_09070).
Step 2: Acetoacetyl-[acp] => (3R)-3-Hydroxybutanoyl-[acyl-carrier protein]. (3R)-3-Hydroxybutanoyl-[acyl-carrier protein] + NADP+ <=> Acetoacetyl-[acp] + NADPH + H+ (R04533, EC 1.1.1.100). Catalysed by 3-oxoacyl-[acyl-carrier protein] reductase: PPGU16_03750, fabG_3 (PPGU16_09050), PPGU16_61660, PPGU16_66520.
Step 3: (3R)-3-Hydroxybutanoyl-[acyl-carrier protein] => But-2-enoyl-[acyl-carrier protein]. (3R)-3-Hydroxybutanoyl-[acyl-carrier protein] <=> But-2-enoyl-[acyl-carrier protein] + H2O (R04428, EC 4.2.1.59). Catalysed by 3-hydroxyacyl-[acyl-carrier-protein] dehydratase: fabZ (PPGU16_12830).
Step 4: But-2-enoyl-[acyl-carrier protein] => Butyryl-[acp]. Butyryl-[acp] + NAD+ <=> But-2-enoyl-[acyl-carrier protein] + NADH + H+ (R04429, EC 1.3.1.9). Catalysed by enoyl-[acyl-carrier protein] reductase I: fabI_1 (PPGU16_12230), fabI_2 (PPGU16_54060). Alternatively: Butyryl-[acp] + NADP+ <=> But-2-enoyl-[acyl-carrier protein] + NADPH + H+ (R04430, EC 1.3.1.10). Catalysed by enoyl-[acyl-carrier protein] reductase I: fabI_1, fabI_2.
Step 5: Butyryl-[acp] + Malonyl-[acyl-carrier protein] => 3-Oxohexanoyl-[acp]. Butyryl-[acp] + Malonyl-[acyl-carrier protein] <=> 3-Oxohexanoyl-[acp] + CO2 + Acyl-carrier protein (R04952, EC 2.3.1.179). Catalysed by 3-oxoacyl-[acyl-carrier-protein] synthase II: fabF_1, fabF_2.
Step 6: 3-Oxohexanoyl-[acp] => (3R)-3-Hydroxyhexanoyl-[acyl-carrier protein]. (3R)-3-Hydroxyhexanoyl-[acyl-carrier protein] + NADP+ <=> 3-Oxohexanoyl-[acp] + NADPH + H+ (R04953, EC 1.1.1.100). Catalysed by 3-oxoacyl-[acyl-carrier protein] reductase: PPGU16_03750, fabG_3, PPGU16_61660, PPGU16_66520.
Step 7: (3R)-3-Hydroxyhexanoyl-[acyl-carrier protein] => trans-Hex-2-enoyl-[acp]. (3R)-3-Hydroxyhexanoyl-[acyl-carrier protein] <=> trans-Hex-2-enoyl-[acp] + H2O (R04954, EC 4.2.1.59). Catalysed by 3-hydroxyacyl-[acyl-carrier-protein] dehydratase: fabZ.
Step 8: trans-Hex-2-enoyl-[acp] => Hexanoyl-[acp]. Hexanoyl-[acp] + NAD+ <=> trans-Hex-2-enoyl-[acp] + NADH + H+ (R04955, EC 1.3.1.9). Catalysed by enoyl-[acyl-carrier protein] reductase I: fabI_1, fabI_2. Alternatively: Hexanoyl-[acp] + NADP+ <=> trans-Hex-2-enoyl-[acp] + NADPH + H+ (R04956, EC 1.3.1.10). Catalysed by enoyl-[acyl-carrier protein] reductase I: fabI_1, fabI_2.
Step 9: Hexanoyl-[acp] + Malonyl-[acyl-carrier protein] => 3-Oxooctanoyl-[acp]. Hexanoyl-[acp] + Malonyl-[acyl-carrier protein] <=> 3-Oxooctanoyl-[acp] + CO2 + Acyl-carrier protein (R04957, EC 2.3.1.179). Catalysed by 3-oxoacyl-[acyl-carrier-protein] synthase II: fabF_1, fabF_2.
Step 10: 3-Oxooctanoyl-[acp] => (3R)-3-Hydroxyoctanoyl-[acyl-carrier protein]. (3R)-3-Hydroxyoctanoyl-[acyl-carrier protein] + NADP+ <=> 3-Oxooctanoyl-[acp] + NADPH + H+ (R04536, EC 1.1.1.100). Catalysed by 3-oxoacyl-[acyl-carrier protein] reductase: PPGU16_03750, fabG_3, PPGU16_61660, PPGU16_66520.
Step 11: (3R)-3-Hydroxyoctanoyl-[acyl-carrier protein] => trans-Oct-2-enoyl-[acp]. (3R)-3-Hydroxyoctanoyl-[acyl-carrier protein] <=> trans-Oct-2-enoyl-[acp] + H2O (R04537, EC 4.2.1.59). Catalysed by 3-hydroxyacyl-[acyl-carrier-protein] dehydratase: fabZ.
Step 12: trans-Oct-2-enoyl-[acp] => Octanoyl-[acp]. Octanoyl-[acp] + NAD+ <=> trans-Oct-2-enoyl-[acp] + NADH + H+ (R04958, EC 1.3.1.9). Catalysed by enoyl-[acyl-carrier protein] reductase I: fabI_1, fabI_2. Alternatively: Octanoyl-[acp] + NADP+ <=> trans-Oct-2-enoyl-[acp] + NADPH + H+ (R04959, EC 1.3.1.10). Catalysed by enoyl-[acyl-carrier protein] reductase I: fabI_1, fabI_2.
Step 13: Octanoyl-[acp] + Malonyl-[acyl-carrier protein] => 3-Oxodecanoyl-[acp]. Octanoyl-[acp] + Malonyl-[acyl-carrier protein] <=> 3-Oxodecanoyl-[acp] + CO2 + Acyl-carrier protein (R04960, EC 2.3.1.179). Catalysed by 3-oxoacyl-[acyl-carrier-protein] synthase II: fabF_1, fabF_2.
Step 14: 3-Oxodecanoyl-[acp] => (3R)-3-Hydroxydecanoyl-[acyl-carrier protein]. (3R)-3-Hydroxydecanoyl-[acyl-carrier protein] + NADP+ <=> 3-Oxodecanoyl-[acp] + NADPH (R04534, EC 1.1.1.100). Catalysed by 3-oxoacyl-[acyl-carrier protein] reductase: PPGU16_03750, fabG_3, PPGU16_61660, PPGU16_66520.
Step 15: (3R)-3-Hydroxydecanoyl-[acyl-carrier protein] => trans-Dec-2-enoyl-[acp]. (3R)-3-Hydroxydecanoyl-[acyl-carrier protein] <=> trans-Dec-2-enoyl-[acp] + H2O (R04535, EC 4.2.1.59). Catalysed by 3-hydroxyacyl-[acyl-carrier-protein] dehydratase: fabZ.
Step 16: trans-Dec-2-enoyl-[acp] => Decanoyl-[acp]. Decanoyl-[acp] + NAD+ <=> trans-Dec-2-enoyl-[acp] + NADH + H+ (R04961, EC 1.3.1.9). Catalysed by enoyl-[acyl-carrier protein] reductase I: fabI_1, fabI_2. Alternatively: Decanoyl-[acp] + NADP+ <=> trans-Dec-2-enoyl-[acp] + NADPH + H+ (R04962, EC 1.3.1.10). Catalysed by enoyl-[acyl-carrier protein] reductase I: fabI_1, fabI_2.
Step 17: Decanoyl-[acp] + Malonyl-[acyl-carrier protein] => 3-Oxododecanoyl-[acp]. Decanoyl-[acp] + Malonyl-[acyl-carrier protein] <=> 3-Oxododecanoyl-[acp] + CO2 + Acyl-carrier protein (R04963, EC 2.3.1.179). Catalysed by 3-oxoacyl-[acyl-carrier-protein] synthase II: fabF_1, fabF_2.
Step 18: 3-Oxododecanoyl-[acp] => (3R)-3-Hydroxydodecanoyl-[acyl-carrier protein]. (3R)-3-Hydroxydodecanoyl-[acyl-carrier protein] + NADP+ <=> 3-Oxododecanoyl-[acp] + NADPH + H+ (R04964, EC 1.1.1.100). Catalysed by 3-oxoacyl-[acyl-carrier protein] reductase: PPGU16_03750, fabG_3, PPGU16_61660, PPGU16_66520.
Step 19: (3R)-3-Hydroxydodecanoyl-[acyl-carrier protein] => trans-Dodec-2-enoyl-[acp]. (3R)-3-Hydroxydodecanoyl-[acyl-carrier protein] <=> trans-Dodec-2-enoyl-[acp] + H2O (R04965, EC 4.2.1.59). Catalysed by 3-hydroxyacyl-[acyl-carrier-protein] dehydratase: fabZ.
Step 20: trans-Dodec-2-enoyl-[acp] => Dodecanoyl-[acyl-carrier protein]. Dodecanoyl-[acyl-carrier protein] + NAD+ <=> trans-Dodec-2-enoyl-[acp] + NADH + H+ (R04724, EC 1.3.1.9). Catalysed by enoyl-[acyl-carrier protein] reductase I: fabI_1, fabI_2. Alternatively: Dodecanoyl-[acyl-carrier protein] + NADP+ <=> trans-Dodec-2-enoyl-[acp] + NADPH + H+ (R04725, EC 1.3.1.10). Catalysed by enoyl-[acyl-carrier protein] reductase I: fabI_1, fabI_2.
Step 21: Dodecanoyl-[acyl-carrier protein] + Malonyl-[acyl-carrier protein] => 3-Oxotetradecanoyl-[acp]. Dodecanoyl-[acyl-carrier protein] + Malonyl-[acyl-carrier protein] <=> 3-Oxotetradecanoyl-[acp] + CO2 + Acyl-carrier protein (R04726, EC 2.3.1.179). Catalysed by 3-oxoacyl-[acyl-carrier-protein] synthase II: fabF_1, fabF_2.
Step 22: 3-Oxotetradecanoyl-[acp] => (3R)-3-Hydroxytetradecanoyl-[acyl-carrier protein]. (3R)-3-Hydroxytetradecanoyl-[acyl-carrier protein] + NADP+ <=> 3-Oxotetradecanoyl-[acp] + NADPH + H+ (R04566, EC 1.1.1.100). Catalysed by 3-oxoacyl-[acyl-carrier protein] reductase: PPGU16_03750, fabG_3, PPGU16_61660, PPGU16_66520.
Step 23: (3R)-3-Hydroxytetradecanoyl-[acyl-carrier protein] => trans-Tetradec-2-enoyl-[acp]. (3R)-3-Hydroxytetradecanoyl-[acyl-carrier protein] <=> trans-Tetradec-2-enoyl-[acp] + H2O (R04568, EC 4.2.1.59). Catalysed by 3-hydroxyacyl-[acyl-carrier-protein] dehydratase: fabZ.
Step 24: trans-Tetradec-2-enoyl-[acp] => Tetradecanoyl-[acp]. Tetradecanoyl-[acp] + NAD+ <=> trans-Tetradec-2-enoyl-[acp] + NADH + H+ (R04966, EC 1.3.1.9). Catalysed by enoyl-[acyl-carrier protein] reductase I: fabI_1, fabI_2. Alternatively: Tetradecanoyl-[acp] + NADP+ <=> trans-Tetradec-2-enoyl-[acp] + NADPH + H+ (R04967, EC 1.3.1.10). Catalysed by enoyl-[acyl-carrier protein] reductase I: fabI_1, fabI_2.
Step 25: Tetradecanoyl-[acp] + Malonyl-[acyl-carrier protein] => 3-Oxohexadecanoyl-[acp]. Tetradecanoyl-[acp] + Malonyl-[acyl-carrier protein] <=> 3-Oxohexadecanoyl-[acp] + CO2 + Acyl-carrier protein (R04968, EC 2.3.1.179). Catalysed by 3-oxoacyl-[acyl-carrier-protein] synthase II: fabF_1, fabF_2.
Step 26: 3-Oxohexadecanoyl-[acp] => (3R)-3-Hydroxypalmitoyl-[acyl-carrier protein]. (3R)-3-Hydroxypalmitoyl-[acyl-carrier protein] + NADP+ <=> 3-Oxohexadecanoyl-[acp] + NADPH + H+ (R04543, EC 1.1.1.100). Catalysed by 3-oxoacyl-[acyl-carrier protein] reductase: PPGU16_03750, fabG_3, PPGU16_61660, PPGU16_66520.
Step 27: (3R)-3-Hydroxypalmitoyl-[acyl-carrier protein] => trans-Hexadec-2-enoyl-[acp]. (3R)-3-Hydroxypalmitoyl-[acyl-carrier protein] <=> trans-Hexadec-2-enoyl-[acp] + H2O (R04544, EC 4.2.1.59). Catalysed by 3-hydroxyacyl-[acyl-carrier-protein] dehydratase: fabZ.
Step 28: trans-Hexadec-2-enoyl-[acp] => Hexadecanoyl-[acp]. Hexadecanoyl-[acp] + NAD+ <=> trans-Hexadec-2-enoyl-[acp] + NADH + H+ (R04969, EC 1.3.1.9). Catalysed by enoyl-[acyl-carrier protein] reductase I: fabI_1, fabI_2. Alternatively: Hexadecanoyl-[acp] + NADP+ <=> trans-Hexadec-2-enoyl-[acp] + NADPH + H+ (R04970, EC 1.3.1.10). Catalysed by enoyl-[acyl-carrier protein] reductase I: fabI_1, fabI_2.

## Reaction sequence 2 (genes listed for only part of it)
Step 1: Palmitoyl-CoA => trans-Hexadec-2-enoyl-CoA. Palmitoyl-CoA + FAD <=> trans-Hexadec-2-enoyl-CoA + FADH2 (R01279, EC 1.3.8.7). Catalysed by acyl-CoA dehydrogenase: PPGU16_21900, fadE2 (PPGU16_56800).
Step 2: trans-Hexadec-2-enoyl-CoA <=> (S)-3-Hydroxyhexadecanoyl-CoA. (S)-3-Hydroxyhexadecanoyl-CoA <=> trans-Hexadec-2-enoyl-CoA + H2O (R04738, EC 4.2.1.17). Catalysed by enoyl-CoA hydratase: paaF (PPGU16_28330), fadB_1 (PPGU16_39910).
Step 3: (S)-3-Hydroxyhexadecanoyl-CoA <=> 3-Oxopalmitoyl-CoA. Reaction R04737.
Step 4: 3-Oxopalmitoyl-CoA <=> Tetradecanoyl-CoA + Acetyl-CoA. Reaction R03991.
Step 5: Tetradecanoyl-CoA => trans-Tetradec-2-enoyl-CoA. Tetradecanoyl-CoA + FAD <=> trans-Tetradec-2-enoyl-CoA + FADH2 (R03990, EC 1.3.8.7). Catalysed by acyl-CoA dehydrogenase: PPGU16_21900, fadE2.
Step 6: trans-Tetradec-2-enoyl-CoA <=> (S)-3-Hydroxytetradecanoyl-CoA. (S)-3-Hydroxytetradecanoyl-CoA <=> trans-Tetradec-2-enoyl-CoA + H2O (R04740, EC 4.2.1.17). Catalysed by enoyl-CoA hydratase: paaF, fadB_1.
Step 7: (S)-3-Hydroxytetradecanoyl-CoA <=> 3-Oxotetradecanoyl-CoA. Reaction R04739.
Step 8: 3-Oxotetradecanoyl-CoA <=> Lauroyl-CoA + Acetyl-CoA. Reaction R03858.
Step 9: Lauroyl-CoA => 2-trans-Dodecenoyl-CoA. Lauroyl-CoA + FAD <=> 2-trans-Dodecenoyl-CoA + FADH2 (R03857, EC 1.3.8.7). Catalysed by acyl-CoA dehydrogenase: PPGU16_21900, fadE2.
Step 10: 2-trans-Dodecenoyl-CoA <=> (S)-3-Hydroxydodecanoyl-CoA. (S)-3-Hydroxydodecanoyl-CoA <=> 2-trans-Dodecenoyl-CoA + H2O (R04170, EC 4.2.1.17). Catalysed by enoyl-CoA hydratase: paaF, fadB_1.
Step 11: (S)-3-Hydroxydodecanoyl-CoA <=> 3-Oxododecanoyl-CoA. Reaction R04741.
Step 12: 3-Oxododecanoyl-CoA <=> Decanoyl-CoA + Acetyl-CoA. Reaction R04742.
Step 13: Decanoyl-CoA => trans-Dec-2-enoyl-CoA. Decanoyl-CoA + FAD <=> trans-Dec-2-enoyl-CoA + FADH2 (R04754, EC 1.3.8.7). Catalysed by acyl-CoA dehydrogenase: PPGU16_21900, fadE2.
Step 14: trans-Dec-2-enoyl-CoA <=> (S)-Hydroxydecanoyl-CoA. (S)-Hydroxydecanoyl-CoA <=> trans-Dec-2-enoyl-CoA + H2O (R04744, EC 4.2.1.17). Catalysed by enoyl-CoA hydratase: paaF, fadB_1.
Step 15: (S)-Hydroxydecanoyl-CoA <=> 3-Oxodecanoyl-CoA. Reaction R04743.
Step 16: 3-Oxodecanoyl-CoA <=> Octanoyl-CoA + Acetyl-CoA. Reaction R03778.
Step 17: Octanoyl-CoA => trans-Oct-2-enoyl-CoA. Octanoyl-CoA + FAD <=> trans-Oct-2-enoyl-CoA + FADH2 (R03777, EC 1.3.8.7). Catalysed by acyl-CoA dehydrogenase: PPGU16_21900, fadE2.
Step 18: trans-Oct-2-enoyl-CoA <=> (S)-3-Hydroxyoctanoyl-CoA. (S)-3-Hydroxyoctanoyl-CoA <=> trans-Oct-2-enoyl-CoA + H2O (R04746, EC 4.2.1.17). Catalysed by enoyl-CoA hydratase: paaF, fadB_1.
Step 19: (S)-3-Hydroxyoctanoyl-CoA <=> 3-Oxooctanoyl-CoA. Reaction R04745.
Step 20: 3-Oxooctanoyl-CoA <=> Hexanoyl-CoA + Acetyl-CoA. Reaction R04747.
Step 21: Hexanoyl-CoA => trans-Hex-2-enoyl-CoA. Hexanoyl-CoA + FAD <=> trans-Hex-2-enoyl-CoA + FADH2 (R04751, EC 1.3.8.7). Catalysed by acyl-CoA dehydrogenase: PPGU16_21900, fadE2.
Step 22: trans-Hex-2-enoyl-CoA <=> (S)-Hydroxyhexanoyl-CoA. (S)-Hydroxyhexanoyl-CoA <=> trans-Hex-2-enoyl-CoA + H2O (R04749, EC 4.2.1.17). Catalysed by enoyl-CoA hydratase: paaF, fadB_1.
Step 23: (S)-Hydroxyhexanoyl-CoA <=> 3-Oxohexanoyl-CoA. Reaction R04748.
Step 24: 3-Oxohexanoyl-CoA <=> Butanoyl-CoA + Acetyl-CoA. Acetyl-CoA + Butanoyl-CoA <=> CoA + 3-Oxohexanoyl-CoA (R01177, EC 2.3.1.9). Catalysed by acetyl-CoA C-acetyltransferase: thlA (PPGU16_45400).
Step 25: Butanoyl-CoA <=> Crotonoyl-CoA. Butanoyl-CoA + FAD <=> FADH2 + Crotonoyl-CoA (R01175, EC 1.3.8.7). Catalysed by acyl-CoA dehydrogenase: PPGU16_21900, fadE2.
Step 26: Crotonoyl-CoA <=> (S)-3-Hydroxybutanoyl-CoA. (S)-3-Hydroxybutanoyl-CoA <=> Crotonoyl-CoA + H2O (R03026, EC 4.2.1.17). Catalysed by enoyl-CoA hydratase: paaF, fadB_1.
Step 27: (S)-3-Hydroxybutanoyl-CoA <=> Acetoacetyl-CoA. Reaction R01975.
Step 28: Acetoacetyl-CoA <=> Acetyl-CoA. 2 Acetyl-CoA <=> CoA + Acetoacetyl-CoA (R00238, EC 2.3.1.9). Catalysed by acetyl-CoA C-acetyltransferase: thlA.

## Reaction sequence 3 (genes listed for only part of it)
Step 1: Acetyl-CoA => Malonyl-CoA. ATP + Acetyl-CoA + HCO3- <=> ADP + Orthophosphate + Malonyl-CoA (R00742, EC 6.4.1.2). Catalysed by acetyl-CoA carboxylase, biotin carboxylase subunit: accC (PPGU16_27730); acetyl-CoA carboxylase carboxyl transferase subunit beta: accD (PPGU16_51150); acetyl-CoA carboxylase biotin carboxyl carrier protein: accB (PPGU16_27720).
Step 2: Malonyl-CoA => Malonyl-[acyl-carrier protein]. Malonyl-CoA + Acyl-carrier protein <=> CoA + Malonyl-[acyl-carrier protein] (R01626, EC 2.3.1.39). Catalysed by [acyl-carrier-protein] S-malonyltransferase: fabD-1 (PPGU16_09040).
Step 3: From the substrate of step 1: Acetyl-CoA => Acetyl-[acyl-carrier protein]. Reaction R01624.
Step 4: Acetyl-[acyl-carrier protein] + Malonyl-[acyl-carrier protein] => Acetoacetyl-[acp]. Reaction R04355 (fabF_1, fabF_2), as in step 1 of reaction sequence 1.
Alternative to steps 3-4: Acetyl-CoA + Malonyl-[acyl-carrier protein] => Acetoacetyl-[acp]. Acetyl-CoA + Malonyl-[acyl-carrier protein] <=> Acetoacetyl-[acp] + CoA + CO2 (R10707, EC 2.3.1.180). Catalysed by 3-oxoacyl-[acyl-carrier-protein] synthase III: fabH (PPGU16_09030).

## Further reactions
Hexadecanoic acid => Palmitoyl-CoA. ATP + Hexadecanoic acid + CoA <=> AMP + Palmitoyl-CoA + Diphosphate (R01280, EC 6.2.1.3). Catalysed by long-chain-fatty-acid---CoA ligase: PPGU16_05600, fadD_1 (PPGU16_18960), fadD_2 (PPGU16_28300), fadD-2 (PPGU16_66360).
Hexadecanoyl-[acp] => 3-Oxostearoyl-[acp]. Hexadecanoyl-[acp] + Malonyl-[acyl-carrier protein] <=> 3-Oxostearoyl-[acp] + Acyl-carrier protein + CO2 (R07762, EC 2.3.1.179). Catalysed by 3-oxoacyl-[acyl-carrier-protein] synthase II: fabF_1, fabF_2.
3-Oxostearoyl-[acp] => (3R)-3-Hydroxyoctadecanoyl-[acyl-carrier protein]. 3-Oxostearoyl-[acp] + NADPH + H+ <=> (3R)-3-Hydroxyoctadecanoyl-[acyl-carrier protein] + NADP+ (R07763, EC 1.1.1.100). Catalysed by 3-oxoacyl-[acyl-carrier protein] reductase: PPGU16_03750, fabG_3, PPGU16_61660, PPGU16_66520.
(3R)-3-Hydroxyoctadecanoyl-[acyl-carrier protein] => (2E)-Octadecenoyl-[acp]. (3R)-3-Hydroxyoctadecanoyl-[acyl-carrier protein] <=> (2E)-Octadecenoyl-[acp] + H2O (R07764, EC 2.3.1.-, 4.2.1.-). Catalysed by 3-hydroxyacyl-[acyl-carrier-protein] dehydratase: fabZ.
(2E)-Octadecenoyl-[acp] => Octadecanoyl-[acyl-carrier protein]. (2E)-Octadecenoyl-[acp] + NADH + H+ <=> Octadecanoyl-[acyl-carrier protein] + NAD+ (R07765, EC 1.3.1.9). Catalysed by enoyl-[acyl-carrier protein] reductase I: fabI_1, fabI_2.

Name of this pathway: Fatty acid metabolism - Paraburkholderia largidicola
KEGG pathway plad01212
Class: Pathway map

## Modules complete in this genome
beta-Oxidation, acyl-CoA synthesis (M00086)
Fatty acid biosynthesis, elongation (M00083)
beta-Oxidation (M00087)
